cochliobolus_maize_leaf_community (niazchebuet/mazie_CH): Reactions with no subsystem (part 15 of 95)
Organism: an organism or community that the file does not name
2349 reactions and 3344 genes.

522. MR00056[c]
   Fas-Activated-Ser-Thre-Protein + ATP ⇌ Fas-Activated-Ser-Thre-Protein-P + ADP  (cytosol)
   Genes: (cka1 and cka2) or pk3 or cdpk1 or cdpk1

523. MR00056[d]
   Fas-Activated-Ser-Thre-Protein + ATP ⇌ Fas-Activated-Ser-Thre-Protein-P + ADP  (d)
   Genes: (cka1 and cka2) or pk3 or cdpk1 or cdpk1

524. MR00057[c]
   Goodpasture-Antigen-Binding-Protein + ATP ⇌ Goodpasture-Antigen-Binding-Protein-P + ADP  (cytosol)
   Genes: (cka1 and cka2) or pk3 or cdpk1 or cdpk1

525. MR00057[d]
   Goodpasture-Antigen-Binding-Protein + ATP ⇌ Goodpasture-Antigen-Binding-Protein-P + ADP  (d)
   Genes: (cka1 and cka2) or pk3 or cdpk1 or cdpk1

526. MR00059[c]
   Protein-Histidines + ATP ⇌ Protein-Phospho-L-Histidines + ADP  (cytosol)
   Genes: GRMZM2G155767 or hk2 or GRMZM2G155767 or GRMZM2G125943 or GRMZM2G155767 or GRMZM2G158252 or GRMZM2G155767 or GRMZM2G420801 or GRMZM2G155767 or GRMZM5G889152 or GRMZM2G155767 or phyA1 or GRMZM2G155767 or GRMZM2G075368 or GRMZM2G155767 or GRMZM2G089010 or hk2 or GRMZM2G125943 or hk2 or GRMZM2G158252 or hk2 or GRMZM2G420801 or hk2 or GRMZM5G889152 or hk2 or phyA1 or hk2 or GRMZM2G075368 or hk2 or GRMZM2G089010 or GRMZM2G125943 or GRMZM2G158252 or GRMZM2G125943 or GRMZM2G420801 or GRMZM2G125943 or GRMZM5G889152 or GRMZM2G125943 or phyA1 or GRMZM2G125943 or GRMZM2G075368 or GRMZM2G125943 or GRMZM2G089010 or GRMZM2G158252 or GRMZM2G420801 or GRMZM2G158252 or GRMZM5G889152 or GRMZM2G158252 or phyA1 or GRMZM2G158252 or GRMZM2G075368 or GRMZM2G158252 or GRMZM2G089010 or GRMZM2G420801 or GRMZM5G889152 or GRMZM2G420801 or phyA1 or GRMZM2G420801 or GRMZM2G075368 or GRMZM2G420801 or GRMZM2G089010 or GRMZM5G889152 or phyA1 or GRMZM5G889152 or GRMZM2G075368 or GRMZM5G889152 or GRMZM2G089010 or phyA1 or GRMZM2G075368 or phyA1 or GRMZM2G089010 or GRMZM2G075368 or GRMZM2G089010

527. MR00059[d]
   Protein-Histidines + ATP ⇌ Protein-Phospho-L-Histidines + ADP  (d)
   Genes: GRMZM2G155767 or hk2 or GRMZM2G155767 or GRMZM2G125943 or GRMZM2G155767 or GRMZM2G158252 or GRMZM2G155767 or GRMZM2G420801 or GRMZM2G155767 or GRMZM5G889152 or GRMZM2G155767 or phyA1 or GRMZM2G155767 or GRMZM2G075368 or GRMZM2G155767 or GRMZM2G089010 or hk2 or GRMZM2G125943 or hk2 or GRMZM2G158252 or hk2 or GRMZM2G420801 or hk2 or GRMZM5G889152 or hk2 or phyA1 or hk2 or GRMZM2G075368 or hk2 or GRMZM2G089010 or GRMZM2G125943 or GRMZM2G158252 or GRMZM2G125943 or GRMZM2G420801 or GRMZM2G125943 or GRMZM5G889152 or GRMZM2G125943 or phyA1 or GRMZM2G125943 or GRMZM2G075368 or GRMZM2G125943 or GRMZM2G089010 or GRMZM2G158252 or GRMZM2G420801 or GRMZM2G158252 or GRMZM5G889152 or GRMZM2G158252 or phyA1 or GRMZM2G158252 or GRMZM2G075368 or GRMZM2G158252 or GRMZM2G089010 or GRMZM2G420801 or GRMZM5G889152 or GRMZM2G420801 or phyA1 or GRMZM2G420801 or GRMZM2G075368 or GRMZM2G420801 or GRMZM2G089010 or GRMZM5G889152 or phyA1 or GRMZM5G889152 or GRMZM2G075368 or GRMZM5G889152 or GRMZM2G089010 or phyA1 or GRMZM2G075368 or phyA1 or GRMZM2G089010 or GRMZM2G075368 or GRMZM2G089010

528. MR00060[c]
   Phospho-Enol-Pyruvate + Protein-Histidines ⇌ Protein-3-Phospho-L-Histidines + Pyruvate  (cytosol)
   Genes: GRMZM2G462422 or GRMZM2G007258 or GRMZM2G462422 or GRMZM2G487136 or GRMZM2G462422 or GRMZM2G326064 or GRMZM2G462422 or GRMZM2G019810 or GRMZM2G462422 or GRMZM2G058364 or GRMZM2G007258 or GRMZM2G487136 or GRMZM2G007258 or GRMZM2G326064 or GRMZM2G007258 or GRMZM2G019810 or GRMZM2G007258 or GRMZM2G058364 or GRMZM2G487136 or GRMZM2G326064 or GRMZM2G487136 or GRMZM2G019810 or GRMZM2G487136 or GRMZM2G058364 or GRMZM2G326064 or GRMZM2G019810 or GRMZM2G326064 or GRMZM2G058364 or GRMZM2G019810 or GRMZM2G058364

529. MR00509[c]
   Pyruvate + His ⇌ Imidazol-5-Yl-Pyruvate + L-Alanine  (cytosol)
   Genes: GRMZM2G127308 or GRMZM2G127160 or GRMZM2G127308 or GRMZM2G141810 or GRMZM2G127308 or GRMZM2G066345 or GRMZM2G127160 or GRMZM2G141810 or GRMZM2G127160 or GRMZM2G066345 or GRMZM2G141810 or GRMZM2G066345

530. MR00345[c]
   Pimeloyl-Acps + L-Alanine + H+ ⇌ 8-Amino-7-Oxononanoate + CO2 + Acp  (cytosol)
   Genes: GRMZM2G110932 or GRMZM2G444378 or GRMZM2G110932 or GRMZM2G169200 or GRMZM2G110932 or GRMZM5G891276 or GRMZM2G110932 or GRMZM2G144985 or GRMZM2G110932 or GRMZM2G010202 or GRMZM2G110932 or GRMZM2G372293 or GRMZM2G110932 or GRMZM2G357734 or GRMZM2G110932 or GRMZM2G370377 or GRMZM2G110932 or GRMZM2G030862 or GRMZM2G110932 or GRMZM2G142030 or GRMZM2G110932 or GRMZM2G388155 or GRMZM2G110932 or GRMZM2G147268 or GRMZM2G110932 or GRMZM2G055854 or GRMZM2G110932 or GRMZM2G060067 or GRMZM2G110932 or GRMZM2G165613 or GRMZM2G110932 or GRMZM2G152888 or GRMZM2G110932 or GRMZM2G087275 or GRMZM2G110932 or GRMZM2G067257 or GRMZM2G444378 or GRMZM2G169200 or GRMZM2G444378 or GRMZM5G891276 or GRMZM2G444378 or GRMZM2G144985 or GRMZM2G444378 or GRMZM2G010202 or GRMZM2G444378 or GRMZM2G372293 or GRMZM2G444378 or GRMZM2G357734 or GRMZM2G444378 or GRMZM2G370377 or GRMZM2G444378 or GRMZM2G030862 or GRMZM2G444378 or GRMZM2G142030 or GRMZM2G444378 or GRMZM2G388155 or GRMZM2G444378 or GRMZM2G147268 or GRMZM2G444378 or GRMZM2G055854 or GRMZM2G444378 or GRMZM2G060067 or GRMZM2G444378 or GRMZM2G165613 or GRMZM2G444378 or GRMZM2G152888 or GRMZM2G444378 or GRMZM2G087275 or GRMZM2G444378 or GRMZM2G067257 or GRMZM2G169200 or GRMZM5G891276 or GRMZM2G169200 or GRMZM2G144985 or GRMZM2G169200 or GRMZM2G010202 or GRMZM2G169200 or GRMZM2G372293 or GRMZM2G169200 or GRMZM2G357734 or GRMZM2G169200 or GRMZM2G370377 or GRMZM2G169200 or GRMZM2G030862 or GRMZM2G169200 or GRMZM2G142030 or GRMZM2G169200 or GRMZM2G388155 or GRMZM2G169200 or GRMZM2G147268 or GRMZM2G169200 or GRMZM2G055854 or GRMZM2G169200 or GRMZM2G060067 or GRMZM2G169200 or GRMZM2G165613 or GRMZM2G169200 or GRMZM2G152888 or GRMZM2G169200 or GRMZM2G087275 or GRMZM2G169200 or GRMZM2G067257 or GRMZM5G891276 or GRMZM2G144985 or GRMZM5G891276 or GRMZM2G010202 or GRMZM5G891276 or GRMZM2G372293 or GRMZM5G891276 or GRMZM2G357734 or GRMZM5G891276 or GRMZM2G370377 or GRMZM5G891276 or GRMZM2G030862 or GRMZM5G891276 or GRMZM2G142030 or GRMZM5G891276 or GRMZM2G388155 or GRMZM5G891276 or GRMZM2G147268 or GRMZM5G891276 or GRMZM2G055854 or GRMZM5G891276 or GRMZM2G060067 or GRMZM5G891276 or GRMZM2G165613 or GRMZM5G891276 or GRMZM2G152888 or GRMZM5G891276 or GRMZM2G087275 or GRMZM5G891276 or GRMZM2G067257 or GRMZM2G144985 or GRMZM2G010202 or GRMZM2G144985 or GRMZM2G372293 or GRMZM2G144985 or GRMZM2G357734 or GRMZM2G144985 or GRMZM2G370377 or GRMZM2G144985 or GRMZM2G030862 or GRMZM2G144985 or GRMZM2G142030 or GRMZM2G144985 or GRMZM2G388155 or GRMZM2G144985 or GRMZM2G147268 or GRMZM2G144985 or GRMZM2G055854 or GRMZM2G144985 or GRMZM2G060067 or GRMZM2G144985 or GRMZM2G165613 or GRMZM2G144985 or GRMZM2G152888 or GRMZM2G144985 or GRMZM2G087275 or GRMZM2G144985 or GRMZM2G067257 or GRMZM2G010202 or GRMZM2G372293 or GRMZM2G010202 or GRMZM2G357734 or GRMZM2G010202 or GRMZM2G370377 or GRMZM2G010202 or GRMZM2G030862 or GRMZM2G010202 or GRMZM2G142030 or GRMZM2G010202 or GRMZM2G388155 or GRMZM2G010202 or GRMZM2G147268 or GRMZM2G010202 or GRMZM2G055854 or GRMZM2G010202 or GRMZM2G060067 or GRMZM2G010202 or GRMZM2G165613 or GRMZM2G010202 or GRMZM2G152888 or GRMZM2G010202 or GRMZM2G087275 or GRMZM2G010202 or GRMZM2G067257 or GRMZM2G372293 or GRMZM2G357734 or GRMZM2G372293 or GRMZM2G370377 or GRMZM2G372293 or GRMZM2G030862 or GRMZM2G372293 or GRMZM2G142030 or GRMZM2G372293 or GRMZM2G388155 or GRMZM2G372293 or GRMZM2G147268 or GRMZM2G372293 or GRMZM2G055854 or GRMZM2G372293 or GRMZM2G060067 or GRMZM2G372293 or GRMZM2G165613 or GRMZM2G372293 or GRMZM2G152888 or GRMZM2G372293 or GRMZM2G087275 or GRMZM2G372293 or GRMZM2G067257 or GRMZM2G357734 or GRMZM2G370377 or GRMZM2G357734 or GRMZM2G030862 or GRMZM2G357734 or GRMZM2G142030 or GRMZM2G357734 or GRMZM2G388155 or GRMZM2G357734 or GRMZM2G147268 or GRMZM2G357734 or GRMZM2G055854 or GRMZM2G357734 or GRMZM2G060067 or GRMZM2G357734 or GRMZM2G165613 or GRMZM2G357734 or GRMZM2G152888 or GRMZM2G357734 or GRMZM2G087275 or GRMZM2G357734 or GRMZM2G067257 or GRMZM2G370377 or GRMZM2G030862 or GRMZM2G370377 or GRMZM2G142030 or GRMZM2G370377 or GRMZM2G388155 or GRMZM2G370377 or GRMZM2G147268 or GRMZM2G370377 or GRMZM2G055854 or GRMZM2G370377 or GRMZM2G060067 or GRMZM2G370377 or GRMZM2G165613 or GRMZM2G370377 or GRMZM2G152888 or GRMZM2G370377 or GRMZM2G087275 or GRMZM2G370377 or GRMZM2G067257 or GRMZM2G030862 or GRMZM2G142030 or GRMZM2G030862 or GRMZM2G388155 or GRMZM2G030862 or GRMZM2G147268 or GRMZM2G030862 or GRMZM2G055854 or GRMZM2G030862 or GRMZM2G060067 or GRMZM2G030862 or GRMZM2G165613 or GRMZM2G030862 or GRMZM2G152888 or GRMZM2G030862 or GRMZM2G087275 or GRMZM2G030862 or GRMZM2G067257 or GRMZM2G142030 or GRMZM2G388155 or GRMZM2G142030 or GRMZM2G147268 or GRMZM2G142030 or GRMZM2G055854 or GRMZM2G142030 or GRMZM2G060067 or GRMZM2G142030 or GRMZM2G165613 or GRMZM2G142030 or GRMZM2G152888 or GRMZM2G142030 or GRMZM2G087275 or GRMZM2G142030 or GRMZM2G067257 or GRMZM2G388155 or GRMZM2G147268 or GRMZM2G388155 or GRMZM2G055854 or GRMZM2G388155 or GRMZM2G060067 or GRMZM2G388155 or GRMZM2G165613 or GRMZM2G388155 or GRMZM2G152888 or GRMZM2G388155 or GRMZM2G087275 or GRMZM2G388155 or GRMZM2G067257 or GRMZM2G147268 or GRMZM2G055854 or GRMZM2G147268 or GRMZM2G060067 or GRMZM2G147268 or GRMZM2G165613 or GRMZM2G147268 or GRMZM2G152888 or GRMZM2G147268 or GRMZM2G087275 or GRMZM2G147268 or GRMZM2G067257 or GRMZM2G055854 or GRMZM2G060067 or GRMZM2G055854 or GRMZM2G165613 or GRMZM2G055854 or GRMZM2G152888 or GRMZM2G055854 or GRMZM2G087275 or GRMZM2G055854 or GRMZM2G067257 or GRMZM2G060067 or GRMZM2G165613 or GRMZM2G060067 or GRMZM2G152888 or GRMZM2G060067 or GRMZM2G087275 or GRMZM2G060067 or GRMZM2G067257 or GRMZM2G165613 or GRMZM2G152888 or GRMZM2G165613 or GRMZM2G087275 or GRMZM2G165613 or GRMZM2G067257 or GRMZM2G152888 or GRMZM2G087275 or GRMZM2G152888 or GRMZM2G067257 or GRMZM2G087275 or GRMZM2G067257

531. MR00271[c]
   Malonyl-[Acyl-Carrier Protein] + Cis-Delta5-Dodecenoyl-Acps ⇌ Acp + 3-Oxo-Cis-D7-Tetradecenoyl-Acps + CO2  (cytosol)
   Genes: GRMZM2G003190 or GRMZM2G012863 or GRMZM2G003190 or GRMZM2G168956 or GRMZM2G003190 or fae2 or GRMZM2G003190 or GRMZM2G111677 or GRMZM2G003190 or GRMZM5G854500 or GRMZM2G003190 or GRMZM2G151476 or GRMZM2G003190 or GRMZM2G152105 or GRMZM2G003190 or GRMZM2G104626 or GRMZM2G003190 or AC233893.1_FGP003 or GRMZM2G003190 or GRMZM2G036411 or GRMZM2G003190 or GRMZM2G060481 or GRMZM2G003190 or GRMZM2G393897 or GRMZM2G003190 or GRMZM2G108894 or GRMZM2G003190 or GRMZM2G072205 or GRMZM2G003190 or GRMZM2G135498 or GRMZM2G003190 or GRMZM2G168304 or GRMZM2G003190 or GRMZM2G160417 or GRMZM2G003190 or GRMZM2G156620 or GRMZM2G003190 or GRMZM2G477683 or GRMZM2G003190 or GRMZM2G007757 or GRMZM2G003190 or GRMZM2G569948 or GRMZM2G003190 or GRMZM5G894016 or GRMZM2G003190 or GRMZM2G003501 or GRMZM2G003190 or GRMZM2G062718 or GRMZM2G003190 or GRMZM2G409312 or GRMZM2G003190 or GRMZM2G022563 or GRMZM2G003190 or GRMZM2G124335 or GRMZM2G003190 or GRMZM2G445602 or GRMZM2G003190 or GRMZM2G164974 or GRMZM2G003190 or GRMZM2G149636 or GRMZM2G003190 or GRMZM2G003138 or GRMZM2G003190 or GRMZM2G063024 or GRMZM2G003190 or GRMZM2G380650 or GRMZM2G003190 or GRMZM2G167438 or GRMZM2G012863 or GRMZM2G168956 or GRMZM2G012863 or fae2 or GRMZM2G012863 or GRMZM2G111677 or GRMZM2G012863 or GRMZM5G854500 or GRMZM2G012863 or GRMZM2G151476 or GRMZM2G012863 or GRMZM2G152105 or GRMZM2G012863 or GRMZM2G104626 or GRMZM2G012863 or AC233893.1_FGP003 or GRMZM2G012863 or GRMZM2G036411 or GRMZM2G012863 or GRMZM2G060481 or GRMZM2G012863 or GRMZM2G393897 or GRMZM2G012863 or GRMZM2G108894 or GRMZM2G012863 or GRMZM2G072205 or GRMZM2G012863 or GRMZM2G135498 or GRMZM2G012863 or GRMZM2G168304 or GRMZM2G012863 or GRMZM2G160417 or GRMZM2G012863 or GRMZM2G156620 or GRMZM2G012863 or GRMZM2G477683 or GRMZM2G012863 or GRMZM2G007757 or GRMZM2G012863 or GRMZM2G569948 or GRMZM2G012863 or GRMZM5G894016 or GRMZM2G012863 or GRMZM2G003501 or GRMZM2G012863 or GRMZM2G062718 or GRMZM2G012863 or GRMZM2G409312 or GRMZM2G012863 or GRMZM2G022563 or GRMZM2G012863 or GRMZM2G124335 or GRMZM2G012863 or GRMZM2G445602 or GRMZM2G012863 or GRMZM2G164974 or GRMZM2G012863 or GRMZM2G149636 or GRMZM2G012863 or GRMZM2G003138 or GRMZM2G012863 or GRMZM2G063024 or GRMZM2G012863 or GRMZM2G380650 or GRMZM2G012863 or GRMZM2G167438 or GRMZM2G168956 or fae2 or GRMZM2G168956 or GRMZM2G111677 or GRMZM2G168956 or GRMZM5G854500 or GRMZM2G168956 or GRMZM2G151476 or GRMZM2G168956 or GRMZM2G152105 or GRMZM2G168956 or GRMZM2G104626 or GRMZM2G168956 or AC233893.1_FGP003 or GRMZM2G168956 or GRMZM2G036411 or GRMZM2G168956 or GRMZM2G060481 or GRMZM2G168956 or GRMZM2G393897 or GRMZM2G168956 or GRMZM2G108894 or GRMZM2G168956 or GRMZM2G072205 or GRMZM2G168956 or GRMZM2G135498 or GRMZM2G168956 or GRMZM2G168304 or GRMZM2G168956 or GRMZM2G160417 or GRMZM2G168956 or GRMZM2G156620 or GRMZM2G168956 or GRMZM2G477683 or GRMZM2G168956 or GRMZM2G007757 or GRMZM2G168956 or GRMZM2G569948 or GRMZM2G168956 or GRMZM5G894016 or GRMZM2G168956 or GRMZM2G003501 or GRMZM2G168956 or GRMZM2G062718 or GRMZM2G168956 or GRMZM2G409312 or GRMZM2G168956 or GRMZM2G022563 or GRMZM2G168956 or GRMZM2G124335 or GRMZM2G168956 or GRMZM2G445602 or GRMZM2G168956 or GRMZM2G164974 or GRMZM2G168956 or GRMZM2G149636 or GRMZM2G168956 or GRMZM2G003138 or GRMZM2G168956 or GRMZM2G063024 or GRMZM2G168956 or GRMZM2G380650 or GRMZM2G168956 or GRMZM2G167438 or fae2 or GRMZM2G111677 or fae2 or GRMZM5G854500 or fae2 or GRMZM2G151476 or fae2 or GRMZM2G152105 or fae2 or GRMZM2G104626 or fae2 or AC233893.1_FGP003 or fae2 or GRMZM2G036411 or fae2 or GRMZM2G060481 or fae2 or GRMZM2G393897 or fae2 or GRMZM2G108894 or fae2 or GRMZM2G072205 or fae2 or GRMZM2G135498 or fae2 or GRMZM2G168304 or fae2 or GRMZM2G160417 or fae2 or GRMZM2G156620 or fae2 or GRMZM2G477683 or fae2 or GRMZM2G007757 or fae2 or GRMZM2G569948 or fae2 or GRMZM5G894016 or fae2 or GRMZM2G003501 or fae2 or GRMZM2G062718 or fae2 or GRMZM2G409312 or fae2 or GRMZM2G022563 or fae2 or GRMZM2G124335 or fae2 or GRMZM2G445602 or fae2 or GRMZM2G164974 or fae2 or GRMZM2G149636 or fae2 or GRMZM2G003138 or fae2 or GRMZM2G063024 or fae2 or GRMZM2G380650 or fae2 or GRMZM2G167438 or GRMZM2G111677 or GRMZM5G854500 or GRMZM2G111677 or GRMZM2G151476 or GRMZM2G111677 or GRMZM2G152105 or GRMZM2G111677 or GRMZM2G104626 or GRMZM2G111677 or AC233893.1_FGP003 or GRMZM2G111677 or GRMZM2G036411 or GRMZM2G111677 or GRMZM2G060481 or GRMZM2G111677 or GRMZM2G393897 or GRMZM2G111677 or GRMZM2G108894 or GRMZM2G111677 or GRMZM2G072205 or GRMZM2G111677 or GRMZM2G135498 or GRMZM2G111677 or GRMZM2G168304 or GRMZM2G111677 or GRMZM2G160417 or GRMZM2G111677 or GRMZM2G156620 or GRMZM2G111677 or GRMZM2G477683 or GRMZM2G111677 or GRMZM2G007757 or GRMZM2G111677 or GRMZM2G569948 or GRMZM2G111677 or GRMZM5G894016 or GRMZM2G111677 or GRMZM2G003501 or GRMZM2G111677 or GRMZM2G062718 or GRMZM2G111677 or GRMZM2G409312 or GRMZM2G111677 or GRMZM2G022563 or GRMZM2G111677 or GRMZM2G124335 or GRMZM2G111677 or GRMZM2G445602 or GRMZM2G111677 or GRMZM2G164974 or GRMZM2G111677 or GRMZM2G149636 or GRMZM2G111677 or GRMZM2G003138 or GRMZM2G111677 or GRMZM2G063024 or GRMZM2G111677 or GRMZM2G380650 or GRMZM2G111677 or GRMZM2G167438 or GRMZM5G854500 or GRMZM2G151476 or GRMZM5G854500 or GRMZM2G152105 or GRMZM5G854500 or GRMZM2G104626 or GRMZM5G854500 or AC233893.1_FGP003 or GRMZM5G854500 or GRMZM2G036411 or GRMZM5G854500 or GRMZM2G060481 or GRMZM5G854500 or GRMZM2G393897 or GRMZM5G854500 or GRMZM2G108894 or GRMZM5G854500 or GRMZM2G072205 or GRMZM5G854500 or GRMZM2G135498 or GRMZM5G854500 or GRMZM2G168304 or GRMZM5G854500 or GRMZM2G160417 or GRMZM5G854500 or GRMZM2G156620 or GRMZM5G854500 or GRMZM2G477683 or GRMZM5G854500 or GRMZM2G007757 or GRMZM5G854500 or GRMZM2G569948 or GRMZM5G854500 or GRMZM5G894016 or GRMZM5G854500 or GRMZM2G003501 or GRMZM5G854500 or GRMZM2G062718 or GRMZM5G854500 or GRMZM2G409312 or GRMZM5G854500 or GRMZM2G022563 or GRMZM5G854500 or GRMZM2G124335 or GRMZM5G854500 or GRMZM2G445602 or GRMZM5G854500 or GRMZM2G164974 or GRMZM5G854500 or GRMZM2G149636 or GRMZM5G854500 or GRMZM2G003138 or GRMZM5G854500 or GRMZM2G063024 or GRMZM5G854500 or GRMZM2G380650 or GRMZM5G854500 or GRMZM2G167438 or GRMZM2G151476 or GRMZM2G152105 or GRMZM2G151476 or GRMZM2G104626 or GRMZM2G151476 or AC233893.1_FGP003 or GRMZM2G151476 or GRMZM2G036411 or GRMZM2G151476 or GRMZM2G060481 or GRMZM2G151476 or GRMZM2G393897 or GRMZM2G151476 or GRMZM2G108894 or GRMZM2G151476 or GRMZM2G072205 or GRMZM2G151476 or GRMZM2G135498 or GRMZM2G151476 or GRMZM2G168304 or GRMZM2G151476 or GRMZM2G160417 or GRMZM2G151476 or GRMZM2G156620 or GRMZM2G151476 or GRMZM2G477683 or GRMZM2G151476 or GRMZM2G007757 or GRMZM2G151476 or GRMZM2G569948 or GRMZM2G151476 or GRMZM5G894016 or GRMZM2G151476 or GRMZM2G003501 or GRMZM2G151476 or GRMZM2G062718 or GRMZM2G151476 or GRMZM2G409312 or GRMZM2G151476 or GRMZM2G022563 or GRMZM2G151476 or GRMZM2G124335 or GRMZM2G151476 or GRMZM2G445602 or GRMZM2G151476 or GRMZM2G164974 or GRMZM2G151476 or GRMZM2G149636 or GRMZM2G151476 or GRMZM2G003138 or GRMZM2G151476 or GRMZM2G063024 or GRMZM2G151476 or GRMZM2G380650 or GRMZM2G151476 or GRMZM2G167438 or GRMZM2G152105 or GRMZM2G104626 or GRMZM2G152105 or AC233893.1_FGP003 or GRMZM2G152105 or GRMZM2G036411 or GRMZM2G152105 or GRMZM2G060481 or GRMZM2G152105 or GRMZM2G393897 or GRMZM2G152105 or GRMZM2G108894 or GRMZM2G152105 or GRMZM2G072205 or GRMZM2G152105 or GRMZM2G135498 or GRMZM2G152105 or GRMZM2G168304 or GRMZM2G152105 or GRMZM2G160417 or GRMZM2G152105 or GRMZM2G156620 or GRMZM2G152105 or GRMZM2G477683 or GRMZM2G152105 or GRMZM2G007757 or GRMZM2G152105 or GRMZM2G569948 or GRMZM2G152105 or GRMZM5G894016 or GRMZM2G152105 or GRMZM2G003501 or GRMZM2G152105 or GRMZM2G062718 or GRMZM2G152105 or GRMZM2G409312 or GRMZM2G152105 or GRMZM2G022563 or GRMZM2G152105 or GRMZM2G124335 or GRMZM2G152105 or GRMZM2G445602 or GRMZM2G152105 or GRMZM2G164974 or GRMZM2G152105 or GRMZM2G149636 or GRMZM2G152105 or GRMZM2G003138 or GRMZM2G152105 or GRMZM2G063024 or GRMZM2G152105 or GRMZM2G380650 or GRMZM2G152105 or GRMZM2G167438 or GRMZM2G104626 or AC233893.1_FGP003 or GRMZM2G104626 or GRMZM2G036411 or GRMZM2G104626 or GRMZM2G060481 or GRMZM2G104626 or GRMZM2G393897 or GRMZM2G104626 or GRMZM2G108894 or GRMZM2G104626 or GRMZM2G072205 or GRMZM2G104626 or GRMZM2G135498 or GRMZM2G104626 or GRMZM2G168304 or GRMZM2G104626 or GRMZM2G160417 or GRMZM2G104626 or GRMZM2G156620 or GRMZM2G104626 or GRMZM2G477683 or GRMZM2G104626 or GRMZM2G007757 or GRMZM2G104626 or GRMZM2G569948 or GRMZM2G104626 or GRMZM5G894016 or GRMZM2G104626 or GRMZM2G003501 or GRMZM2G104626 or GRMZM2G062718 or GRMZM2G104626 or GRMZM2G409312 or GRMZM2G104626 or GRMZM2G022563 or GRMZM2G104626 or GRMZM2G124335 or GRMZM2G104626 or GRMZM2G445602 or GRMZM2G104626 or GRMZM2G164974 or GRMZM2G104626 or GRMZM2G149636 or GRMZM2G104626 or GRMZM2G003138 or GRMZM2G104626 or GRMZM2G063024 or GRMZM2G104626 or GRMZM2G380650 or GRMZM2G104626 or GRMZM2G167438 or AC233893.1_FGP003 or GRMZM2G036411 or AC233893.1_FGP003 or GRMZM2G060481 or AC233893.1_FGP003 or GRMZM2G393897 or AC233893.1_FGP003 or GRMZM2G108894 or AC233893.1_FGP003 or GRMZM2G072205 or AC233893.1_FGP003 or GRMZM2G135498 or AC233893.1_FGP003 or GRMZM2G168304 or AC233893.1_FGP003 or GRMZM2G160417 or AC233893.1_FGP003 or GRMZM2G156620 or AC233893.1_FGP003 or GRMZM2G477683 or AC233893.1_FGP003 or GRMZM2G007757 or AC233893.1_FGP003 or GRMZM2G569948 or AC233893.1_FGP003 or GRMZM5G894016 or AC233893.1_FGP003 or GRMZM2G003501 or AC233893.1_FGP003 or GRMZM2G062718 or AC233893.1_FGP003 or GRMZM2G409312 or AC233893.1_FGP003 or GRMZM2G022563 or AC233893.1_FGP003 or GRMZM2G124335 or AC233893.1_FGP003 or GRMZM2G445602 or AC233893.1_FGP003 or GRMZM2G164974 or AC233893.1_FGP003 or GRMZM2G149636 or AC233893.1_FGP003 or GRMZM2G003138 or AC233893.1_FGP003 or GRMZM2G063024 or AC233893.1_FGP003 or GRMZM2G380650 or AC233893.1_FGP003 or GRMZM2G167438 or GRMZM2G036411 or GRMZM2G060481 or GRMZM2G036411 or GRMZM2G393897 or GRMZM2G036411 or GRMZM2G108894 or GRMZM2G036411 or GRMZM2G072205 or GRMZM2G036411 or GRMZM2G135498 or GRMZM2G036411 or GRMZM2G168304 or GRMZM2G036411 or GRMZM2G160417 or GRMZM2G036411 or GRMZM2G156620 or GRMZM2G036411 or GRMZM2G477683 or GRMZM2G036411 or GRMZM2G007757 or GRMZM2G036411 or GRMZM2G569948 or GRMZM2G036411 or GRMZM5G894016 or GRMZM2G036411 or GRMZM2G003501 or GRMZM2G036411 or GRMZM2G062718 or GRMZM2G036411 or GRMZM2G409312 or GRMZM2G036411 or GRMZM2G022563 or GRMZM2G036411 or GRMZM2G124335 or GRMZM2G036411 or GRMZM2G445602 or GRMZM2G036411 or GRMZM2G164974 or GRMZM2G036411 or GRMZM2G149636 or GRMZM2G036411 or GRMZM2G003138 or GRMZM2G036411 or GRMZM2G063024 or GRMZM2G036411 or GRMZM2G380650 or GRMZM2G036411 or GRMZM2G167438 or GRMZM2G060481 or GRMZM2G393897 or GRMZM2G060481 or GRMZM2G108894 or GRMZM2G060481 or GRMZM2G072205 or GRMZM2G060481 or GRMZM2G135498 or GRMZM2G060481 or GRMZM2G168304 or GRMZM2G060481 or GRMZM2G160417 or GRMZM2G060481 or GRMZM2G156620 or GRMZM2G060481 or GRMZM2G477683 or GRMZM2G060481 or GRMZM2G007757 or GRMZM2G060481 or GRMZM2G569948 or GRMZM2G060481 or GRMZM5G894016 or GRMZM2G060481 or GRMZM2G003501 or GRMZM2G060481 or GRMZM2G062718 or GRMZM2G060481 or GRMZM2G409312 or GRMZM2G060481 or GRMZM2G022563 or GRMZM2G060481 or GRMZM2G124335 or GRMZM2G060481 or GRMZM2G445602 or GRMZM2G060481 or GRMZM2G164974 or GRMZM2G060481 or GRMZM2G149636 or GRMZM2G060481 or GRMZM2G003138 or GRMZM2G060481 or GRMZM2G063024 or GRMZM2G060481 or GRMZM2G380650 or GRMZM2G060481 or GRMZM2G167438 or GRMZM2G393897 or GRMZM2G108894 or GRMZM2G393897 or GRMZM2G072205 or GRMZM2G393897 or GRMZM2G135498 or GRMZM2G393897 or GRMZM2G168304 or GRMZM2G393897 or GRMZM2G160417 or GRMZM2G393897 or GRMZM2G156620 or GRMZM2G393897 or GRMZM2G477683 or GRMZM2G393897 or GRMZM2G007757 or GRMZM2G393897 or GRMZM2G569948 or GRMZM2G393897 or GRMZM5G894016 or GRMZM2G393897 or GRMZM2G003501 or GRMZM2G393897 or GRMZM2G062718 or GRMZM2G393897 or GRMZM2G409312 or GRMZM2G393897 or GRMZM2G022563 or GRMZM2G393897 or GRMZM2G124335 or GRMZM2G393897 or GRMZM2G445602 or GRMZM2G393897 or GRMZM2G164974 or GRMZM2G393897 or GRMZM2G149636 or GRMZM2G393897 or GRMZM2G003138 or GRMZM2G393897 or GRMZM2G063024 or GRMZM2G393897 or GRMZM2G380650 or GRMZM2G393897 or GRMZM2G167438 or GRMZM2G108894 or GRMZM2G072205 or GRMZM2G108894 or GRMZM2G135498 or GRMZM2G108894 or GRMZM2G168304 or GRMZM2G108894 or GRMZM2G160417 or GRMZM2G108894 or GRMZM2G156620 or GRMZM2G108894 or GRMZM2G477683 or GRMZM2G108894 or GRMZM2G007757 or GRMZM2G108894 or GRMZM2G569948 or GRMZM2G108894 or GRMZM5G894016 or GRMZM2G108894 or GRMZM2G003501 or GRMZM2G108894 or GRMZM2G062718 or GRMZM2G108894 or GRMZM2G409312 or GRMZM2G108894 or GRMZM2G022563 or GRMZM2G108894 or GRMZM2G124335 or GRMZM2G108894 or GRMZM2G445602 or GRMZM2G108894 or GRMZM2G164974 or GRMZM2G108894 or GRMZM2G149636 or GRMZM2G108894 or GRMZM2G003138 or GRMZM2G108894 or GRMZM2G063024 or GRMZM2G108894 or GRMZM2G380650 or GRMZM2G108894 or GRMZM2G167438 or GRMZM2G072205 or GRMZM2G135498 or GRMZM2G072205 or GRMZM2G168304 or GRMZM2G072205 or GRMZM2G160417 or GRMZM2G072205 or GRMZM2G156620 or GRMZM2G072205 or GRMZM2G477683 or GRMZM2G072205 or GRMZM2G007757 or GRMZM2G072205 or GRMZM2G569948 or GRMZM2G072205 or GRMZM5G894016 or GRMZM2G072205 or GRMZM2G003501 or GRMZM2G072205 or GRMZM2G062718 or GRMZM2G072205 or GRMZM2G409312 or GRMZM2G072205 or GRMZM2G022563 or GRMZM2G072205 or GRMZM2G124335 or GRMZM2G072205 or GRMZM2G445602 or GRMZM2G072205 or GRMZM2G164974 or GRMZM2G072205 or GRMZM2G149636 or GRMZM2G072205 or GRMZM2G003138 or GRMZM2G072205 or GRMZM2G063024 or GRMZM2G072205 or GRMZM2G380650 or GRMZM2G072205 or GRMZM2G167438 or GRMZM2G135498 or GRMZM2G168304 or GRMZM2G135498 or GRMZM2G160417 or GRMZM2G135498 or GRMZM2G156620 or GRMZM2G135498 or GRMZM2G477683 or GRMZM2G135498 or GRMZM2G007757 or GRMZM2G135498 or GRMZM2G569948 or GRMZM2G135498 or GRMZM5G894016 or GRMZM2G135498 or GRMZM2G003501 or GRMZM2G135498 or GRMZM2G062718 or GRMZM2G135498 or GRMZM2G409312 or GRMZM2G135498 or GRMZM2G022563 or GRMZM2G135498 or GRMZM2G124335 or GRMZM2G135498 or GRMZM2G445602 or GRMZM2G135498 or GRMZM2G164974 or GRMZM2G135498 or GRMZM2G149636 or GRMZM2G135498 or GRMZM2G003138 or GRMZM2G135498 or GRMZM2G063024 or GRMZM2G135498 or GRMZM2G380650 or GRMZM2G135498 or GRMZM2G167438 or GRMZM2G168304 or GRMZM2G160417 or GRMZM2G168304 or GRMZM2G156620 or GRMZM2G168304 or GRMZM2G477683 or GRMZM2G168304 or GRMZM2G007757 or GRMZM2G168304 or GRMZM2G569948 or GRMZM2G168304 or GRMZM5G894016 or GRMZM2G168304 or GRMZM2G003501 or GRMZM2G168304 or GRMZM2G062718 or GRMZM2G168304 or GRMZM2G409312 or GRMZM2G168304 or GRMZM2G022563 or GRMZM2G168304 or GRMZM2G124335 or GRMZM2G168304 or GRMZM2G445602 or GRMZM2G168304 or GRMZM2G164974 or GRMZM2G168304 or GRMZM2G149636 or GRMZM2G168304 or GRMZM2G003138 or GRMZM2G168304 or GRMZM2G063024 or GRMZM2G168304 or GRMZM2G380650 or GRMZM2G168304 or GRMZM2G167438 or GRMZM2G160417 or GRMZM2G156620 or GRMZM2G160417 or GRMZM2G477683 or GRMZM2G160417 or GRMZM2G007757 or GRMZM2G160417 or GRMZM2G569948 or GRMZM2G160417 or GRMZM5G894016 or GRMZM2G160417 or GRMZM2G003501 or GRMZM2G160417 or GRMZM2G062718 or GRMZM2G160417 or GRMZM2G409312 or GRMZM2G160417 or GRMZM2G022563 or GRMZM2G160417 or GRMZM2G124335 or GRMZM2G160417 or GRMZM2G445602 or GRMZM2G160417 or GRMZM2G164974 or GRMZM2G160417 or GRMZM2G149636 or GRMZM2G160417 or GRMZM2G003138 or GRMZM2G160417 or GRMZM2G063024 or GRMZM2G160417 or GRMZM2G380650 or GRMZM2G160417 or GRMZM2G167438 or GRMZM2G156620 or GRMZM2G477683 or GRMZM2G156620 or GRMZM2G007757 or GRMZM2G156620 or GRMZM2G569948 or GRMZM2G156620 or GRMZM5G894016 or GRMZM2G156620 or GRMZM2G003501 or GRMZM2G156620 or GRMZM2G062718 or GRMZM2G156620 or GRMZM2G409312 or GRMZM2G156620 or GRMZM2G022563 or GRMZM2G156620 or GRMZM2G124335 or GRMZM2G156620 or GRMZM2G445602 or GRMZM2G156620 or GRMZM2G164974 or GRMZM2G156620 or GRMZM2G149636 or GRMZM2G156620 or GRMZM2G003138 or GRMZM2G156620 or GRMZM2G063024 or GRMZM2G156620 or GRMZM2G380650 or GRMZM2G156620 or GRMZM2G167438 or GRMZM2G477683 or GRMZM2G007757 or GRMZM2G477683 or GRMZM2G569948 or GRMZM2G477683 or GRMZM5G894016 or GRMZM2G477683 or GRMZM2G003501 or GRMZM2G477683 or GRMZM2G062718 or GRMZM2G477683 or GRMZM2G409312 or GRMZM2G477683 or GRMZM2G022563 or GRMZM2G477683 or GRMZM2G124335 or GRMZM2G477683 or GRMZM2G445602 or GRMZM2G477683 or GRMZM2G164974 or GRMZM2G477683 or GRMZM2G149636 or GRMZM2G477683 or GRMZM2G003138 or GRMZM2G477683 or GRMZM2G063024 or GRMZM2G477683 or GRMZM2G380650 or GRMZM2G477683 or GRMZM2G167438 or GRMZM2G007757 or GRMZM2G569948 or GRMZM2G007757 or GRMZM5G894016 or GRMZM2G007757 or GRMZM2G003501 or GRMZM2G007757 or GRMZM2G062718 or GRMZM2G007757 or GRMZM2G409312 or GRMZM2G007757 or GRMZM2G022563 or GRMZM2G007757 or GRMZM2G124335 or GRMZM2G007757 or GRMZM2G445602 or GRMZM2G007757 or GRMZM2G164974 or GRMZM2G007757 or GRMZM2G149636 or GRMZM2G007757 or GRMZM2G003138 or GRMZM2G007757 or GRMZM2G063024 or GRMZM2G007757 or GRMZM2G380650 or GRMZM2G007757 or GRMZM2G167438 or GRMZM2G569948 or GRMZM5G894016 or GRMZM2G569948 or GRMZM2G003501 or GRMZM2G569948 or GRMZM2G062718 or GRMZM2G569948 or GRMZM2G409312 or GRMZM2G569948 or GRMZM2G022563 or GRMZM2G569948 or GRMZM2G124335 or GRMZM2G569948 or GRMZM2G445602 or GRMZM2G569948 or GRMZM2G164974 or GRMZM2G569948 or GRMZM2G149636 or GRMZM2G569948 or GRMZM2G003138 or GRMZM2G569948 or GRMZM2G063024 or GRMZM2G569948 or GRMZM2G380650 or GRMZM2G569948 or GRMZM2G167438 or GRMZM5G894016 or GRMZM2G003501 or GRMZM5G894016 or GRMZM2G062718 or GRMZM5G894016 or GRMZM2G409312 or GRMZM5G894016 or GRMZM2G022563 or GRMZM5G894016 or GRMZM2G124335 or GRMZM5G894016 or GRMZM2G445602 or GRMZM5G894016 or GRMZM2G164974 or GRMZM5G894016 or GRMZM2G149636 or GRMZM5G894016 or GRMZM2G003138 or GRMZM5G894016 or GRMZM2G063024 or GRMZM5G894016 or GRMZM2G380650 or GRMZM5G894016 or GRMZM2G167438 or GRMZM2G003501 or GRMZM2G062718 or GRMZM2G003501 or GRMZM2G409312 or GRMZM2G003501 or GRMZM2G022563 or GRMZM2G003501 or GRMZM2G124335 or GRMZM2G003501 or GRMZM2G445602 or GRMZM2G003501 or GRMZM2G164974 or GRMZM2G003501 or GRMZM2G149636 or GRMZM2G003501 or GRMZM2G003138 or GRMZM2G003501 or GRMZM2G063024 or GRMZM2G003501 or GRMZM2G380650 or GRMZM2G003501 or GRMZM2G167438 or GRMZM2G062718 or GRMZM2G409312 or GRMZM2G062718 or GRMZM2G022563 or GRMZM2G062718 or GRMZM2G124335 or GRMZM2G062718 or GRMZM2G445602 or GRMZM2G062718 or GRMZM2G164974 or GRMZM2G062718 or GRMZM2G149636 or GRMZM2G062718 or GRMZM2G003138 or GRMZM2G062718 or GRMZM2G063024 or GRMZM2G062718 or GRMZM2G380650 or GRMZM2G062718 or GRMZM2G167438 or GRMZM2G409312 or GRMZM2G022563 or GRMZM2G409312 or GRMZM2G124335 or GRMZM2G409312 or GRMZM2G445602 or GRMZM2G409312 or GRMZM2G164974 or GRMZM2G409312 or GRMZM2G149636 or GRMZM2G409312 or GRMZM2G003138 or GRMZM2G409312 or GRMZM2G063024 or GRMZM2G409312 or GRMZM2G380650 or GRMZM2G409312 or GRMZM2G167438 or GRMZM2G022563 or GRMZM2G124335 or GRMZM2G022563 or GRMZM2G445602 or GRMZM2G022563 or GRMZM2G164974 or GRMZM2G022563 or GRMZM2G149636 or GRMZM2G022563 or GRMZM2G003138 or GRMZM2G022563 or GRMZM2G063024 or GRMZM2G022563 or GRMZM2G380650 or GRMZM2G022563 or GRMZM2G167438 or GRMZM2G124335 or GRMZM2G445602 or GRMZM2G124335 or GRMZM2G164974 or GRMZM2G124335 or GRMZM2G149636 or GRMZM2G124335 or GRMZM2G003138 or GRMZM2G124335 or GRMZM2G063024 or GRMZM2G124335 or GRMZM2G380650 or GRMZM2G124335 or GRMZM2G167438 or GRMZM2G445602 or GRMZM2G164974 or GRMZM2G445602 or GRMZM2G149636 or GRMZM2G445602 or GRMZM2G003138 or GRMZM2G445602 or GRMZM2G063024 or GRMZM2G445602 or GRMZM2G380650 or GRMZM2G445602 or GRMZM2G167438 or GRMZM2G164974 or GRMZM2G149636 or GRMZM2G164974 or GRMZM2G003138 or GRMZM2G164974 or GRMZM2G063024 or GRMZM2G164974 or GRMZM2G380650 or GRMZM2G164974 or GRMZM2G167438 or GRMZM2G149636 or GRMZM2G003138 or GRMZM2G149636 or GRMZM2G063024 or GRMZM2G149636 or GRMZM2G380650 or GRMZM2G149636 or GRMZM2G167438 or GRMZM2G003138 or GRMZM2G063024 or GRMZM2G003138 or GRMZM2G380650 or GRMZM2G003138 or GRMZM2G167438 or GRMZM2G063024 or GRMZM2G380650 or GRMZM2G063024 or GRMZM2G167438 or GRMZM2G380650 or GRMZM2G167438

532. MR00274[c]
   Malonyl-[Acyl-Carrier Protein] + Cis-Delta7-Tetradecenoyl-Acps ⇌ 3-Oxo-Cis-D9-Hexadecenoyl-Acps + CO2 + Acp  (cytosol)
   Genes: GRMZM2G003190 or fae2 or GRMZM2G003190 or GRMZM2G111677 or GRMZM2G003190 or GRMZM2G104626 or GRMZM2G003190 or GRMZM2G060481 or GRMZM2G003190 or GRMZM2G393897 or GRMZM2G003190 or GRMZM2G108894 or GRMZM2G003190 or GRMZM2G135498 or GRMZM2G003190 or GRMZM2G477683 or GRMZM2G003190 or GRMZM2G409312 or GRMZM2G003190 or GRMZM2G022563 or GRMZM2G003190 or GRMZM2G149636 or GRMZM2G003190 or GRMZM2G003138 or GRMZM2G003190 or GRMZM2G063024 or GRMZM2G003190 or GRMZM2G380650 or GRMZM2G003190 or GRMZM2G167438 or fae2 or GRMZM2G111677 or fae2 or GRMZM2G104626 or fae2 or GRMZM2G060481 or fae2 or GRMZM2G393897 or fae2 or GRMZM2G108894 or fae2 or GRMZM2G135498 or fae2 or GRMZM2G477683 or fae2 or GRMZM2G409312 or fae2 or GRMZM2G022563 or fae2 or GRMZM2G149636 or fae2 or GRMZM2G003138 or fae2 or GRMZM2G063024 or fae2 or GRMZM2G380650 or fae2 or GRMZM2G167438 or GRMZM2G111677 or GRMZM2G104626 or GRMZM2G111677 or GRMZM2G060481 or GRMZM2G111677 or GRMZM2G393897 or GRMZM2G111677 or GRMZM2G108894 or GRMZM2G111677 or GRMZM2G135498 or GRMZM2G111677 or GRMZM2G477683 or GRMZM2G111677 or GRMZM2G409312 or GRMZM2G111677 or GRMZM2G022563 or GRMZM2G111677 or GRMZM2G149636 or GRMZM2G111677 or GRMZM2G003138 or GRMZM2G111677 or GRMZM2G063024 or GRMZM2G111677 or GRMZM2G380650 or GRMZM2G111677 or GRMZM2G167438 or GRMZM2G104626 or GRMZM2G060481 or GRMZM2G104626 or GRMZM2G393897 or GRMZM2G104626 or GRMZM2G108894 or GRMZM2G104626 or GRMZM2G135498 or GRMZM2G104626 or GRMZM2G477683 or GRMZM2G104626 or GRMZM2G409312 or GRMZM2G104626 or GRMZM2G022563 or GRMZM2G104626 or GRMZM2G149636 or GRMZM2G104626 or GRMZM2G003138 or GRMZM2G104626 or GRMZM2G063024 or GRMZM2G104626 or GRMZM2G380650 or GRMZM2G104626 or GRMZM2G167438 or GRMZM2G060481 or GRMZM2G393897 or GRMZM2G060481 or GRMZM2G108894 or GRMZM2G060481 or GRMZM2G135498 or GRMZM2G060481 or GRMZM2G477683 or GRMZM2G060481 or GRMZM2G409312 or GRMZM2G060481 or GRMZM2G022563 or GRMZM2G060481 or GRMZM2G149636 or GRMZM2G060481 or GRMZM2G003138 or GRMZM2G060481 or GRMZM2G063024 or GRMZM2G060481 or GRMZM2G380650 or GRMZM2G060481 or GRMZM2G167438 or GRMZM2G393897 or GRMZM2G108894 or GRMZM2G393897 or GRMZM2G135498 or GRMZM2G393897 or GRMZM2G477683 or GRMZM2G393897 or GRMZM2G409312 or GRMZM2G393897 or GRMZM2G022563 or GRMZM2G393897 or GRMZM2G149636 or GRMZM2G393897 or GRMZM2G003138 or GRMZM2G393897 or GRMZM2G063024 or GRMZM2G393897 or GRMZM2G380650 or GRMZM2G393897 or GRMZM2G167438 or GRMZM2G108894 or GRMZM2G135498 or GRMZM2G108894 or GRMZM2G477683 or GRMZM2G108894 or GRMZM2G409312 or GRMZM2G108894 or GRMZM2G022563 or GRMZM2G108894 or GRMZM2G149636 or GRMZM2G108894 or GRMZM2G003138 or GRMZM2G108894 or GRMZM2G063024 or GRMZM2G108894 or GRMZM2G380650 or GRMZM2G108894 or GRMZM2G167438 or GRMZM2G135498 or GRMZM2G477683 or GRMZM2G135498 or GRMZM2G409312 or GRMZM2G135498 or GRMZM2G022563 or GRMZM2G135498 or GRMZM2G149636 or GRMZM2G135498 or GRMZM2G003138 or GRMZM2G135498 or GRMZM2G063024 or GRMZM2G135498 or GRMZM2G380650 or GRMZM2G135498 or GRMZM2G167438 or GRMZM2G477683 or GRMZM2G409312 or GRMZM2G477683 or GRMZM2G022563 or GRMZM2G477683 or GRMZM2G149636 or GRMZM2G477683 or GRMZM2G003138 or GRMZM2G477683 or GRMZM2G063024 or GRMZM2G477683 or GRMZM2G380650 or GRMZM2G477683 or GRMZM2G167438 or GRMZM2G409312 or GRMZM2G022563 or GRMZM2G409312 or GRMZM2G149636 or GRMZM2G409312 or GRMZM2G003138 or GRMZM2G409312 or GRMZM2G063024 or GRMZM2G409312 or GRMZM2G380650 or GRMZM2G409312 or GRMZM2G167438 or GRMZM2G022563 or GRMZM2G149636 or GRMZM2G022563 or GRMZM2G003138 or GRMZM2G022563 or GRMZM2G063024 or GRMZM2G022563 or GRMZM2G380650 or GRMZM2G022563 or GRMZM2G167438 or GRMZM2G149636 or GRMZM2G003138 or GRMZM2G149636 or GRMZM2G063024 or GRMZM2G149636 or GRMZM2G380650 or GRMZM2G149636 or GRMZM2G167438 or GRMZM2G003138 or GRMZM2G063024 or GRMZM2G003138 or GRMZM2G380650 or GRMZM2G003138 or GRMZM2G167438 or GRMZM2G063024 or GRMZM2G380650 or GRMZM2G063024 or GRMZM2G167438 or GRMZM2G380650 or GRMZM2G167438